One subsystem of Phenylobacterium-zucineum (paromita98/RECONSTRUCTION-OF-GENOME-SCALE-METABOLIC-MODEL), a genome-scale metabolic model of Phenylobacterium zucineum: 4 reactions and 2 genes.

reaction | equation | compartment | EC | gene rule | PMID
Phenylpyruvate:oxygen oxidoreductase (hydroxylating,decarboxylating) | O2 + Phenylpyruvate → CO2 + 2-Hydroxyphenylacetate | cytosol | 1.13.11.27 | NC_011144_1_3249810_3248758 | -
4-Hydroxyphenylpyruvate:oxygen oxidoreductase (hydroxylating,decarboxylating) | O2 + p-hydroxyphenylpyruvate → CO2 + Homogentisate | cytosol | 1.13.11.27 | NC_011144_1_3249810_3248758 | -
S-adenosyl-L-methionine:gamma-tocopherol 5-O-methyltransferase | S-Adenosyl-L-methionine + gamma-Tocopherol → H+ + S-Adenosyl-homocysteine + Vitamin E | cytosol | 2.1.1.95 | NC_011144_1_3487843_3488850 | -
S-adenosyl-L-methionine:delta-tocopherol 5-O-methyltransferase | S-Adenosyl-L-methionine + delta-Tocopherol → H+ + S-Adenosyl-homocysteine + beta-Tocopherol | cytosol | 2.1.1.95 | NC_011144_1_3487843_3488850 | -

Subsystem: vitamin E biosynthesis (tocopherols)